One subsystem of 480.269 (emmamglass/ProbioticsAndWomensHealth), a genome-scale metabolic model of Moraxella catarrhalis: 16 reactions and 22 genes.
The model file names no subsystems; reactions are grouped by the subsystem or pathway that their identifiers have in BiGG, VMH, KEGG or MetaCyc, so a group may be only a fragment of its pathway.
Gene identifiers with a prefix, such as tep:TepRe1_0403, appear to be sequence matches in KEGG and can belong to other species.

reaction | equation | compartment | EC | gene rule | PMID
Methylitaconate delta2-delta3-isomerase | Methylitaconate <-> Dimethylmaleic acid | cytosol | 5.3.3.6 | tep:TepRe1_0403 | -
NAD diphosphatase | H2O + NAD -> AMP + 2 H+ + Nicotinamide ribonucleotide | cytosol | 3.6.1.22, 3.6.1.9 | hco:LOKO_01610 or mcat:MC25239_01746 or rta:Rta_31480 or mcat:MC25239_00882 | -
Nicotinamide ribonucleotide phosphohydrolase | Nicotinamide ribonucleotide + H2O <-> N-Ribosylnicotinamide + Phosphate | cytosol | 3.1.3.5 | bana:BARAN1_0251 or mct:MCR_0316 or csh:Closa_3590 | -
ATP:N-ribosylnicotinamide 5'-phosphotransferase | ATP + N-Ribosylnicotinamide <-> ADP + H+ + Nicotinamide ribonucleotide | cytosol | 2.7.1.22 | mcat:MC25239_01567 | -
Atp:Nicotinamide-Nucleotide Adenylyltransferase, Nucleus | ATP + Nicotinamide ribonucleotide <-> NAD + PPi | cytosol | 2.7.7.1, 2.7.7.18 | gdj:Gdia_1083 or mcat:MC25239_00197 or mcat:MC25239_01575 or mcat:MC25239_01567 | -
Nicotinamide D-Ribonucleotide Phosphoribohydrolase | H2O + Nicotinamide ribonucleotide <-> H+ + Nicotinamide + alpha-D-Ribose 5-phosphate | cytosol | 3.2.2.14 | - | -
Nad(P)(+) Transhydrogenase (B-Specific) | NAD + NADPH <-> NADH + NADP | cytosol | 1.6.1.1, 1.6.1.2, 1.6.1.3 | mct:MCR_1106 | -
Maleamate Amidohydrolase | Maleate + NH3 <-> Maleamate + H2O | cytosol | 3.5.1.107 | buo:BRPE64_CCDS01820 | -
Rxnbwi-19.X | ATP + NAD <-> NADP + ADP + H+ | cytosol | 2.7.1.23 | mcat:MC25239_00619 | -
L-Aspartate Oxidase | O2 + L-Aspartate -> H2O2 + Iminoaspartate | cytosol | 1.4.3.16 | mcat:MC25239_00807 | -
Quinolinate Synthase | Iminoaspartate + Glycerone-phosphate -> Quinolinate + 2 H2O + Phosphate + H+ | cytosol | 2.5.1.72 | saga:M5M_19155 or mcat:MC25239_00806 | -
Nicotinate D-ribonucleotide phosphohydrolase | Nicotinate ribonucleotide + H2O -> Nicotinate D-ribonucleoside + Phosphate | cytosol | 3.1.3.5 | bana:BARAN1_0251 or mct:MCR_0316 or csh:Closa_3590 | -
Deamino-NAD+ nucleotidohydrolase | Deamido-NAD + H2O <-> AMP + 2 H+ + Nicotinate ribonucleotide | cytosol | 3.6.1.22, 3.6.1.9 | hco:LOKO_01610 or mcat:MC25239_01746 or rta:Rta_31480 or mcat:MC25239_00882 | -
Nicotinate Phosphoribosyltransferase | PPi + Nicotinate ribonucleotide <-> PRPP + Niacin | cytosol | 2.4.2.11 | aaxa:NCTC10138_01451 or mcs:DR90_757 | -
Atp:Nicotinamide-Nucleotide Adenylyltransferase, Nucleus | ATP + Nicotinate ribonucleotide -> PPi + Deamido-NAD | cytosol | 2.7.7.1, 2.7.7.18 | gdj:Gdia_1083 or mcat:MC25239_00197 or mcat:MC25239_01575 or mcat:MC25239_01567 | -
Nad(+) Synthase (Glutamine-Hydrolysing) | H2O + ATP + L-Glutamine + Deamido-NAD -> NAD + PPi + AMP + L-Glutamate + 2 H+ | cytosol | 6.3.5.1 | mcat:MC25239_00359 or lhk:LHK_01269 | -

Subsystem: Nicotinate and nicotinamide metabolism